Vitamins and Cofactor Biosynthesis in Weissella cibaria CH2
Subsystem of EMBL GEMs Weissella cibaria CH2, a genome-scale metabolic model of Weissella cibaria CH2. It holds 5 reactions and 2 genes.
The model file names no subsystems; reactions are grouped by the subsystem or pathway that their identifiers have in BiGG, VMH, KEGG or MetaCyc, so a group may be only a fragment of its pathway.

reaction | equation | compartment | EC | gene rule | PMID
Hydroxymethylpyrimidine kinase (CTP) | 4-Amino-5-hydroxymethyl-2-methylpyrimidine + CTP => 4-Amino-2-methyl-5-phosphomethylpyrimidine + CDP + H+ | cytosol | - | WP_060654842.1 | -
Hydroxymethylpyrimidine kinase (UTP) | 4-Amino-5-hydroxymethyl-2-methylpyrimidine + UTP => 4-Amino-2-methyl-5-phosphomethylpyrimidine + H+ + UDP | cytosol | - | WP_060654842.1 | -
Hydroxymethylpyrimidine kinase (GTP) | 4-Amino-5-hydroxymethyl-2-methylpyrimidine + GTP => 4-Amino-2-methyl-5-phosphomethylpyrimidine + GDP + H+ | cytosol | - | WP_060654842.1 | -
5,10-methylenetetrahydrofolate reductase (FADH2) | Flavin adenine dinucleotide reduced + H+ + 5,10-Methylenetetrahydrofolate => 5-Methyltetrahydrofolate + Flavin adenine dinucleotide oxidized | cytosol | 1.7.99.5 | - | -
Phosphopantothenate-cysteine ligase | D-4'-Phosphopantothenate + CTP + L-Cysteine => N-((R)-4-Phosphopantothenoyl)-L-cysteine + CDP + H+ + Phosphate | cytosol | 6.3.2.5 | WP_060654644.1 | -